E. coli iJR904 (bioasp/meneco-pp): genome-scale metabolic model of an organism or community that the file does not name
File 3017.sbml in the GitHub repository bioasp/meneco-pp.

The model has 858 reactions, 904 metabolites and 0 genes. Metabolites by compartment: cytosol 618, boundary 143, extraorganism 143.
The model file names no subsystems; reactions are grouped by the subsystem or pathway that their identifiers have in BiGG, VMH, KEGG or MetaCyc, so a group may be only a fragment of its pathway.

Subsystems (reactions, genes):
- Exchange/demand reaction: 101, 0
- Alternate Carbon Metabolism: 100, 0
- Cofactor and Prosthetic Group Biosynthesis: 99, 0
- Transport: 74, 0
- Transport, extracellular: 68, 0
- Nucleotide Salvage Pathway: 68, 0
- Cell Envelope Biosynthesis: 43, 0
- Arginine and proline metabolism: 32, 0
- Oxidative Phosphorylation: 29, 0
- Purine and Pyrimidine Biosynthesis: 20, 0
- Lipopolysaccharide Biosynthesis / Recycling: 16, 0
- Tyrosine, Tryptophan, and Phenylalanine Metabolism: 15, 0
- Glycolysis / Gluconeogenesis: 15, 0
- Reactions with no subsystem: 14, 0
- Membrane Lipid Metabolism: 13, 0
- Threonine and Lysine Metabolism: 13, 0
- Valine, leucine, and isoleucine metabolism: 12, 0
- Citric Acid Cycle: 11, 0
- Histidine metabolism: 9, 0
- Alanine and Aspartate Metabolism: 7, 0
- Exchange and demand reactions: 7, 0
- Pyruvate metabolism: 6, 0
- Cysteine Metabolism: 6, 0
- Methionine Metabolism: 6, 0
- Anaplerotic Reactions: 6, 0
- Folate Metabolism: 5, 0
- Pentose phosphate pathway: 5, 0
- Putative Transporters: 5, 0
- ATP-driven transport: 4, 0
- Glyoxylate Metabolism: 4, 0
- Glycerophospholipid metabolism: 4, 0
- Nitrogen metabolism: 3, 0
- Glycine, serine, alanine, and threonine metabolism: 3, 0
- Glutamate metabolism: 3, 0
- Methylglyoxal Metabolism: 3, 0
- Fatty Acid Metabolism: 2, 0
- Glycine and Serine Metabolism: 2, 0
- Alternate Carbon: 1, 0
- Methionine and cysteine metabolism: 1, 0
- Purine catabolism: 1, 0
- Glycine, serine and threonine metabolism: 1, 0
- Alternate Carbon and Nitrogen source, Amines and Polyamines Metabolism: 1, 0
- ROS Detoxification: 1, 0
- Sulfite metabolism: 1, 0
- Secondary transporters: 1, 0
- Heme synthesis: 1, 0
- Galactose metabolism: 1, 0
- Butanoate metabolism: 1, 0
- Ubiquinone and other terpenoid-quinone biosynthesis: 1, 0
- Polyprenyl Metabolism: 1, 0
- Propanoate metabolism: 1, 0
- Oxidoreduction of electron transfer metabolites: 1, 0
- ORN transport: 1, 0
- Vitamin B6 metabolism: 1, 0
- Phenylalanine metabolism: 1, 0
- Peptidoglycan Metabolism: 1, 0
- Fructose and mannose metabolism: 1, 0
- Selenoamino acid metabolism: 1, 0
- FUM transport: 1, 0
- Thiamine metabolism: 1, 0
- Starch and sucrose metabolism: 1, 0
- Glyoxylate and dicarboxylate metabolism: 1, 0